One subsystem of EMBL GEMs Nosocomiicoccus massiliensis NP2, a genome-scale metabolic model of Nosocomiicoccus massiliensis NP2: 12 reactions and 11 genes.
The model file names no subsystems; reactions are grouped by the subsystem or pathway that their identifiers have in BiGG, VMH, KEGG or MetaCyc, so a group may be only a fragment of its pathway.

1. Alanyl aminopeptidase (cys-gly), EC 3.4.13.18
   Cys-Gly + H2O -> L-Cysteine + Glycine  (cytosol)
   Genes: WP_040928323.1 or WP_040928421.1 or WP_040929373.1

2. Cysteine synthase  Thiosulfate, EC 2.5.1.47, 2.5.1.49, 4.2.99.8
   O-Acetyl-L-serine + Reduced thioredoxin + Thiosulfate <-> Acetate + L-Cysteine + H+ + Sulfite + Oxidized thioredoxin  (cytosol)
   Genes: WP_040928198.1

3. Cysteine Desulfhydrase, EC 4.4.1.8
   L-Cysteine + H2O -> Hydrogen sulfide + Ammonium + Pyruvate  (cytosol)
   Genes: WP_040928456.1 or WP_040929101.1

4. Cysteine synthase, EC 2.5.1.65
   O-Acetyl-L-serine + Hydrogen sulfide -> Acetate + L-Cysteine + H+  (cytosol)
   Genes: WP_040928198.1

5. Cysteine desulfurase
   L-Cysteine -> L-Alanine + Sulfur  (cytosol)
   Genes: WP_040928421.1

6. Cysteine synthase, EC 2.5.1.47, 2.5.1.65
   O-Acetyl-L-serine + Hydrogen sulfide -> Acetate + L-Cysteine  (cytosol)
   Genes: WP_040928198.1

7. Sulfate adenyltransferase, EC 2.7.7.4
   ATP + GTP + H2O + Sulfate -> Adenosine 5'-phosphosulfate + GDP + Phosphate + Diphosphate  (cytosol)
   Genes: WP_040928642.1

8. Adenylyl-sulfate kinase, EC 2.7.1.25
   Adenosine 5'-phosphosulfate + ATP -> ADP + H+ + 3'-Phosphoadenylyl sulfate  (cytosol)
   Genes: WP_040928602.1

9. Phosphoadenylyl-sulfate reductase (thioredoxin), EC 1.8.4.8
   3'-Phosphoadenylyl sulfate + Reduced thioredoxin -> 2 H+ + Adenosine 3',5'-bisphosphate + Sulfite + Oxidized thioredoxin  (cytosol)
   Genes: WP_040928688.1

10. 3',5'-bisphosphate nucleotidase, EC 3.1.3.7
   H2O + Adenosine 3',5'-bisphosphate -> AMP + Phosphate  (cytosol)

11. Serine O-acetyltransferase, EC 2.3.1.30
   Acetyl-CoA + L-Serine <-> O-Acetyl-L-serine + CoA  (cytosol)
   Genes: WP_040928217.1 or WP_040929346.1

12. O-acetyl-L-serine sulfhydrylase, EC 2.5.1.47
   O-Acetyl-L-serine + Thiosulfate -> Acetate + S-Sulfo-L-cysteine  (cytosol)
   Genes: WP_040928198.1

Subsystem: Cysteine Metabolism